# Metabolic pathways - Kribbella flavida (part 3 of 9)
KEGG pathway kfl01100
Organism: Kribbella flavida (Prokaryotes > Bacteria > Actinomycetota > Kribbella)
The steps and any description are KEGG's general ones. This genome's genes are matched to them by orthology.

Coenzyme A biosynthesis, pantothenate => CoA (module M00120, complete in this genome)
Step 3: (R)-4'-Phosphopantothenoyl-L-cysteine <=> Pantetheine 4'-phosphate. (R)-4'-Phosphopantothenoyl-L-cysteine <=> Pantetheine 4'-phosphate + CO2 (R03269, EC 4.1.1.36). Catalysed by phosphopantothenoylcysteine decarboxylase / phosphopantothenate---cysteine ligase: Kfla_4332.
Step 4: Pantetheine 4'-phosphate <=> Dephospho-CoA. ATP + Pantetheine 4'-phosphate <=> Diphosphate + Dephospho-CoA (R03035, EC 2.7.7.3). Catalysed by pantetheine-phosphate adenylyltransferase: Kfla_4806.
Step 5: Dephospho-CoA <=> CoA. ATP + Dephospho-CoA <=> ADP + CoA (R00130, EC 2.7.1.24). Catalysed by dephospho-CoA kinase: Kfla_3107.

Biotin biosynthesis, pimeloyl-ACP/CoA => biotin (module M00123, complete in this genome)
Step 1: Pimeloyl-[acyl-carrier protein] <=> 8-Amino-7-oxononanoate. Pimeloyl-[acyl-carrier protein] + L-Alanine <=> 8-Amino-7-oxononanoate + Acyl-carrier protein + CO2 (R10124, EC 2.3.1.47). Catalysed by 8-amino-7-oxononanoate synthase: Kfla_6012.
Step 2: New starting compound: Pimeloyl-CoA <=> 8-Amino-7-oxononanoate. Pimeloyl-CoA + L-Alanine <=> 8-Amino-7-oxononanoate + CoA + CO2 (R03210, EC 2.3.1.47). Catalysed by 8-amino-7-oxononanoate synthase: Kfla_6012.
Step 3: 8-Amino-7-oxononanoate <=> 7,8-Diaminononanoate. S-Adenosyl-L-methionine + 8-Amino-7-oxononanoate <=> S-Adenosyl-4-methylthio-2-oxobutanoate + 7,8-Diaminononanoate (R03231, EC 2.6.1.62). Catalysed by adenosylmethionine---8-amino-7-oxononanoate aminotransferase: Kfla_6013.
Step 4: 7,8-Diaminononanoate <=> Dethiobiotin. ATP + 7,8-Diaminononanoate + CO2 <=> ADP + Orthophosphate + Dethiobiotin (R03182, EC 6.3.3.3). Catalysed by dethiobiotin synthetase: Kfla_6011.
Step 5: Dethiobiotin <=> Biotin. Dethiobiotin + Sulfur donor + 2 S-Adenosyl-L-methionine + 2 e- + 2 H+ <=> Biotin + 2 L-Methionine + 2 5'-Deoxyadenosine (R01078, EC 2.8.1.6). Catalysed by biotin synthase: Kfla_6017.

Methionine degradation (module M00035, complete in this genome)
Step 1: L-Methionine <=> S-Adenosyl-L-methionine. Orthophosphate + Diphosphate + S-Adenosyl-L-methionine <=> ATP + L-Methionine + H2O (R00177, EC 2.5.1.6). Catalysed by S-adenosylmethionine synthetase: Kfla_4327.
Step 2: S-Adenosyl-L-methionine <=> S-Adenosyl-L-homocysteine. S-Adenosyl-L-methionine + DNA cytosine <=> S-Adenosyl-L-homocysteine + 5-Methylcytosine in DNA (R04858, EC 2.1.1.37). Catalysed by DNA (cytosine-5)-methyltransferase 1: Kfla_2193.
Step 3: S-Adenosyl-L-homocysteine <=> L-Homocysteine. S-Adenosyl-L-homocysteine + H2O <=> Adenosine + L-Homocysteine (R00192, EC 3.13.2.1). Catalysed by adenosylhomocysteinase: Kfla_1604.
Step 4: L-Serine + L-Homocysteine <=> L-Cystathionine. L-Serine + L-Homocysteine <=> L-Cystathionine + H2O (R01290, EC 4.2.1.22). Catalysed by cystathionine beta-synthase: Kfla_5676.

Adenine ribonucleotide biosynthesis, IMP => ADP,ATP (module M00049, complete in this genome)
Step 1: IMP <=> N6-(1,2-Dicarboxyethyl)-AMP. GTP + IMP + L-Aspartate <=> GDP + Orthophosphate + N6-(1,2-Dicarboxyethyl)-AMP (R01135, EC 6.3.4.4). Catalysed by adenylosuccinate synthase: Kfla_6709.
Step 2: N6-(1,2-Dicarboxyethyl)-AMP <=> AMP. N6-(1,2-Dicarboxyethyl)-AMP <=> Fumarate + AMP (R01083, EC 4.3.2.2). Catalysed by adenylosuccinate lyase: Kfla_6688.
Step 3: AMP <=> ADP. ATP + AMP <=> 2 ADP (R00127, EC 2.7.4.3). Catalysed by adenylate kinase: Kfla_6110.
Step 4: ADP <=> ATP. ATP + NDP <=> ADP + Nucleoside triphosphate (R00331, EC 2.7.4.6). Catalysed by nucleoside-diphosphate kinase: Kfla_2293.

Assimilatory sulfate reduction, sulfate => H2S (module M00176, complete in this genome)
Step 1: Sulfate <=> Adenylyl sulfate. ATP + Sulfate <=> Diphosphate + Adenylyl sulfate (R00529, EC 2.7.7.4). Catalysed by sulfate adenylyltransferase subunit 1: Kfla_2720, Kfla_3323, Kfla_4147; sulfate adenylyltransferase subunit 2: Kfla_2719, Kfla_3324, Kfla_4146; sulfate adenylyltransferase: Kfla_2740.
Step 2: Adenylyl sulfate <=> 3'-Phosphoadenylyl sulfate. ATP + Adenylyl sulfate <=> ADP + 3'-Phosphoadenylyl sulfate (R00509, EC 2.7.1.25). Catalysed by adenylylsulfate kinase: Kfla_4145.
Step 3: 3'-Phosphoadenylyl sulfate <=> Sulfite. Thioredoxin + 3'-Phosphoadenylyl sulfate <=> Thioredoxin disulfide + Sulfite + Adenosine 3',5'-bisphosphate (R02021, EC 1.8.4.8). Catalysed by phosphoadenosine phosphosulfate reductase: Kfla_3325.
Step 4: Sulfite <=> Hydrogen sulfide. Hydrogen sulfide + 6 Oxidized ferredoxin + 3 H2O <=> Sulfite + 6 Reduced ferredoxin + 6 H+ (R00859, EC 1.8.7.1). Catalysed by sulfite reductase (ferredoxin): Kfla_3327.

Glycine cleavage system (module M00621, complete in this genome)
Step 1: Glycine + Lipoylprotein <=> [Protein]-S8-aminomethyldihydrolipoyllysine + CO2 (R03425, EC 1.4.4.2). Catalysed by glycine cleavage system P protein (glycine dehydrogenase): Kfla_3178.
Step 2: [Protein]-S8-aminomethyldihydrolipoyllysine + Tetrahydrofolate <=> Dihydrolipoylprotein + 5,10-Methylenetetrahydrofolate + Ammonia (R04125, EC 2.1.2.10). Catalysed by glycine cleavage system T protein (aminomethyltransferase): Kfla_2693.
Step 3: Dihydrolipoylprotein <=> Lipoylprotein. Dihydrolipoylprotein + NAD+ <=> Lipoylprotein + NADH + H+ (R03815, EC 1.8.1.4). Catalysed by dihydrolipoyl dehydrogenase: Kfla_2690, Kfla_3571.
Step 4: From the substrate of step 2: Glycine + Tetrahydrofolate <=> Ammonia + 5,10-Methylenetetrahydrofolate. Glycine + Tetrahydrofolate + NAD+ <=> 5,10-Methylenetetrahydrofolate + Ammonia + CO2 + NADH + H+ (R01221, EC 1.4.1.27). Catalysed by glycine cleavage system P protein (glycine dehydrogenase): Kfla_3178; dihydrolipoyl dehydrogenase: Kfla_2690, Kfla_3571; glycine cleavage system T protein (aminomethyltransferase): Kfla_2693; glycine cleavage system H protein: Kfla_3172.

Galactose degradation, Leloir pathway, galactose => alpha-D-glucose-1P (module M00632, complete in this genome)
Step 1: D-Galactose <=> alpha-D-Galactose (R10619, EC 5.1.3.3). Catalysed by aldose 1-epimerase: Kfla_5473, Kfla_6341.
Step 2: alpha-D-Galactose <=> alpha-D-Galactose 1-phosphate. ATP + alpha-D-Galactose <=> ADP + alpha-D-Galactose 1-phosphate (R01092, EC 2.7.1.6). Catalysed by galactokinase: Kfla_1301.
Step 3: alpha-D-Galactose 1-phosphate + UDP-glucose <=> UDP-alpha-D-galactose + D-Glucose 1-phosphate. UDP-glucose + alpha-D-Galactose 1-phosphate <=> D-Glucose 1-phosphate + UDP-alpha-D-galactose (R00955, EC 2.7.7.12). Catalysed by UDPglucose--hexose-1-phosphate uridylyltransferase: Kfla_1302.
Step 4: UDP-alpha-D-galactose <=> UDP-glucose. UDP-glucose <=> UDP-alpha-D-galactose (R00291, EC 5.1.3.2). Catalysed by UDP-glucose 4-epimerase: Kfla_1572, Kfla_6386.

Leucine biosynthesis, 2-oxoisovalerate => 2-oxoisocaproate (module M00432, complete in this genome)
Step 1: 3-Methyl-2-oxobutanoic acid + Acetyl-CoA <=> alpha-Isopropylmalate. alpha-Isopropylmalate + CoA <=> Acetyl-CoA + 3-Methyl-2-oxobutanoic acid + H2O (R01213, EC 2.3.3.13). Catalysed by 2-isopropylmalate synthase: Kfla_2434, Kfla_4878.
Step 2: alpha-Isopropylmalate => (2R,3S)-3-Isopropylmalate. alpha-Isopropylmalate <=> 2-Isopropylmaleate + H2O (R03968, EC 4.2.1.33). Catalysed by 3-isopropylmalate/(R)-2-methylmalate dehydratase large subunit: Kfla_4859; 3-isopropylmalate/(R)-2-methylmalate dehydratase small subunit: Kfla_4858. Then: (2R,3S)-3-Isopropylmalate <=> 2-Isopropylmaleate + H2O (R04001, EC 4.2.1.33). Catalysed by 3-isopropylmalate/(R)-2-methylmalate dehydratase large subunit: Kfla_4859; 3-isopropylmalate/(R)-2-methylmalate dehydratase small subunit: Kfla_4858.
Step 3: (2R,3S)-3-Isopropylmalate <=> 4-Methyl-2-oxopentanoate. (2R,3S)-3-Isopropylmalate + NAD+ <=> (2S)-2-Isopropyl-3-oxosuccinate + NADH + H+ (R04426, EC 1.1.1.85). Catalysed by 3-isopropylmalate dehydrogenase: Kfla_4881. Then: 4-Methyl-2-oxopentanoate + CO2 <=> (2S)-2-Isopropyl-3-oxosuccinate (R01652). Non-enzymatic.

Fatty acid biosynthesis, initiation (module M00082, complete in this genome)
Step 1: Acetyl-CoA <=> Malonyl-CoA. ATP + Acetyl-CoA + HCO3- <=> ADP + Orthophosphate + Malonyl-CoA (R00742, EC 6.4.1.2). Catalysed by acetyl-CoA carboxylase biotin carboxyl carrier protein: Kfla_5482; acetyl-CoA/propionyl-CoA/long-chain acyl-CoA carboxylase, biotin carboxylase, biotin carboxyl carrier protein: Kfla_1405; acetyl-CoA/propionyl-CoA carboxylase carboxyl transferase subunit: Kfla_2564.
Step 2: Malonyl-CoA <=> Malonyl-[acyl-carrier protein]. Malonyl-CoA + Acyl-carrier protein <=> CoA + Malonyl-[acyl-carrier protein] (R01626, EC 2.3.1.39). Catalysed by [acyl-carrier-protein] S-malonyltransferase: Kfla_2568, Kfla_2586.
Step 3: From the substrate of step 1: Acetyl-CoA <=> Acetyl-[acyl-carrier protein]. Reaction R01624. No gene is listed for this step.
Step 4: Acetyl-[acyl-carrier protein] + Malonyl-[acyl-carrier protein] <=> Acetoacetyl-[acp]. Acetyl-[acyl-carrier protein] + Malonyl-[acyl-carrier protein] <=> Acetoacetyl-[acp] + CO2 + Acyl-carrier protein (R04355, EC 2.3.1.179). Catalysed by 3-oxoacyl-[acyl-carrier-protein] synthase II: Kfla_2565, Kfla_6067, Kfla_6070.
Alternative to steps 3-4: Acetyl-CoA + Malonyl-[acyl-carrier protein] <=> Acetoacetyl-[acp]. Acetyl-CoA + Malonyl-[acyl-carrier protein] <=> Acetoacetyl-[acp] + CoA + CO2 (R10707, EC 2.3.1.180). Catalysed by 3-oxoacyl-[acyl-carrier-protein] synthase III: Kfla_2567, Kfla_6425.

dTDP-L-Rha biosynthesis, Glc-1P => dTDP-L-Rha (module M00793, complete in this genome)
Step 1: D-Glucose 1-phosphate <=> dTDP-glucose. dTTP + D-Glucose 1-phosphate <=> Diphosphate + dTDP-glucose (R02328, EC 2.7.7.24). Catalysed by glucose-1-phosphate thymidylyltransferase: Kfla_0405.
Step 2: dTDP-glucose <=> dTDP-4-oxo-6-deoxy-D-glucose. dTDP-glucose <=> dTDP-4-oxo-6-deoxy-D-glucose + H2O (R06513, EC 4.2.1.46). Catalysed by dTDP-glucose 4,6-dehydratase: Kfla_0679, Kfla_3744.
Step 3: dTDP-4-oxo-6-deoxy-D-glucose <=> dTDP-4-dehydro-beta-L-rhamnose (R06514, EC 5.1.3.13). Catalysed by dTDP-4-dehydrorhamnose 3,5-epimerase: Kfla_0532.
Step 4: dTDP-4-dehydro-beta-L-rhamnose <=> dTDP-L-rhamnose. dTDP-L-rhamnose + NADP+ <=> dTDP-4-dehydro-beta-L-rhamnose + NADPH + H+ (R02777, EC 1.1.1.133). Catalysed by dTDP-4-dehydrorhamnose reductase: Kfla_0533.

Lipoic acid biosynthesis, plants and bacteria, octanoyl-ACP => dihydrolipoyl-E2/H (module M00881, complete in this genome)
Step 1: Octanoyl-[acp] <=> [Lipoyl-carrier protein E2]-N6-octanoyl-L-lysine. Octanoyl-[acp] + Lipoyl-carrier protein E2 <=> [Lipoyl-carrier protein E2]-N6-octanoyl-L-lysine + Acyl-carrier protein (R12427, EC 2.3.1.181). Catalysed by lipoyl(octanoyl) transferase: Kfla_0441, Kfla_2685.
Step 2: [Lipoyl-carrier protein E2]-N6-octanoyl-L-lysine <=> Enzyme N6-(dihydrolipoyl)lysine. [Lipoyl-carrier protein E2]-N6-octanoyl-L-lysine + [Fe-S] cluster scaffold protein carrying a [4Fe-4S]2+ cluster + 2 S-Adenosyl-L-methionine + 2 Reduced [2Fe-2S] ferredoxin + 8 H+ <=> Enzyme N6-(dihydrolipoyl)lysine + [Fe-S] cluster scaffold protein + 2 Hydrogen sulfide + 4 Fe2+ + 2 L-Methionine + 2 5'-Deoxyadenosine + 2 Oxidized [2Fe-2S] ferredoxin (R12423, EC 2.8.1.8). Catalysed by lipoyl synthase: Kfla_2676.
Step 3: From the substrate of step 1: Octanoyl-[acp] <=> [Glycine cleavage system H]-N6-octanoyl-L-lysine. Octanoyl-[acp] + Glycine cleavage system H <=> [Glycine cleavage system H]-N6-octanoyl-L-lysine + Acyl-carrier protein (R12428, EC 2.3.1.181). Catalysed by lipoyl(octanoyl) transferase: Kfla_0441, Kfla_2685.
Step 4: [Glycine cleavage system H]-N6-octanoyl-L-lysine <=> Dihydrolipoylprotein. [Glycine cleavage system H]-N6-octanoyl-L-lysine + [Fe-S] cluster scaffold protein carrying a [4Fe-4S]2+ cluster + 2 S-Adenosyl-L-methionine + 2 Reduced [2Fe-2S] ferredoxin + 8 H+ <=> Dihydrolipoylprotein + [Fe-S] cluster scaffold protein + 2 Hydrogen sulfide + 4 Fe2+ + 2 L-Methionine + 2 5'-Deoxyadenosine + 2 Oxidized [2Fe-2S] ferredoxin (R12424, EC 2.8.1.8). Catalysed by lipoyl synthase: Kfla_2676.

Serine biosynthesis, glycerate-3P => serine (module M00020, complete in this genome)
Step 1: 3-Phospho-D-glycerate <=> 3-Phosphonooxypyruvate. 3-Phospho-D-glycerate + NAD+ <=> 3-Phosphonooxypyruvate + NADH + H+ (R01513, EC 1.1.1.95). Catalysed by D-3-phosphoglycerate dehydrogenase / 2-oxoglutarate reductase: Kfla_4884, Kfla_6644.
Step 2: 3-Phosphonooxypyruvate <=> O-Phospho-L-serine. O-Phospho-L-serine + 2-Oxoglutarate <=> 3-Phosphonooxypyruvate + L-Glutamate (R04173, EC 2.6.1.52). Catalysed by phosphoserine aminotransferase: Kfla_5896.
Step 3: O-Phospho-L-serine <=> L-Serine. O-Phospho-L-serine + H2O <=> L-Serine + Orthophosphate (R00582, EC 3.1.3.3). Catalysed by phosphoserine phosphatase: Kfla_3704.

C10-C20 isoprenoid biosynthesis, bacteria (module M00364, complete in this genome)
Step 1: Dimethylallyl diphosphate + Isopentenyl diphosphate <=> Geranyl diphosphate. Dimethylallyl diphosphate + Isopentenyl diphosphate <=> Diphosphate + Geranyl diphosphate (R01658, EC 2.5.1.1). Catalysed by geranylgeranyl diphosphate synthase, type I: Kfla_2857, Kfla_3864, Kfla_4245.
Step 2: Geranyl diphosphate + Isopentenyl diphosphate <=> trans,trans-Farnesyl diphosphate. Geranyl diphosphate + Isopentenyl diphosphate <=> Diphosphate + trans,trans-Farnesyl diphosphate (R02003, EC 2.5.1.10). Catalysed by geranylgeranyl diphosphate synthase, type I: Kfla_2857, Kfla_3864, Kfla_4245.
Step 3: trans,trans-Farnesyl diphosphate + Isopentenyl diphosphate <=> Geranylgeranyl diphosphate. trans,trans-Farnesyl diphosphate + Isopentenyl diphosphate <=> Diphosphate + Geranylgeranyl diphosphate (R02061, EC 2.5.1.29). Catalysed by geranylgeranyl diphosphate synthase, type I: Kfla_2857, Kfla_3864, Kfla_4245.

Proline biosynthesis, glutamate => proline (module M00015, complete in this genome)
Step 1: L-Glutamate <=> L-Glutamyl 5-phosphate. ATP + L-Glutamate <=> ADP + L-Glutamyl 5-phosphate (R00239, EC 2.7.2.11). Catalysed by glutamate 5-kinase: Kfla_2325.
Step 2: L-Glutamyl 5-phosphate <=> L-Glutamate 5-semialdehyde. L-Glutamate 5-semialdehyde + Orthophosphate + NADP+ <=> L-Glutamyl 5-phosphate + NADPH + H+ (R03313, EC 1.2.1.41). Catalysed by glutamate-5-semialdehyde dehydrogenase: Kfla_2327.
Step 3: L-Glutamate 5-semialdehyde <=> (S)-1-Pyrroline-5-carboxylate. L-Glutamate 5-semialdehyde <=> (S)-1-Pyrroline-5-carboxylate + H2O (R03314). Non-enzymatic.
Step 4: (S)-1-Pyrroline-5-carboxylate <=> L-Proline. L-Proline + NADP+ <=> (S)-1-Pyrroline-5-carboxylate + NADPH + H+ (R01251, EC 1.5.1.2). Catalysed by pyrroline-5-carboxylate reductase: Kfla_6400.

UDP-Glc biosynthesis, Glc => UDP-Glc (module M00549, complete in this genome)
Step 1: alpha-D-Glucose <=> alpha-D-Glucose 6-phosphate. ATP + alpha-D-Glucose <=> ADP + alpha-D-Glucose 6-phosphate (R01786, EC 2.7.1.2). Catalysed by glucokinase: Kfla_0661, Kfla_1462, Kfla_2585, Kfla_2820, Kfla_2821, Kfla_5879.
Step 2: alpha-D-Glucose 6-phosphate <=> D-Glucose 1-phosphate. D-Glucose 1-phosphate <=> alpha-D-Glucose 6-phosphate (R00959, EC 5.4.2.2). Catalysed by phosphoglucomutase: Kfla_4582.
Step 3: D-Glucose 1-phosphate <=> UDP-glucose. UTP + D-Glucose 1-phosphate <=> Diphosphate + UDP-glucose (R00289, EC 2.7.7.9). Catalysed by UTP--glucose-1-phosphate uridylyltransferase: Kfla_5768.

Dissimilatory nitrate reduction, nitrate => ammonia (module M00530, complete in this genome)
Step 1: Nitrate <=> Nitrite. Nitrite + Acceptor + H2O <=> Nitrate + Reduced acceptor (R00798, EC 1.7.99.-). Catalysed by nitrate reductase / nitrite oxidoreductase, alpha subunit: Kfla_4150; nitrate reductase / nitrite oxidoreductase, beta subunit: Kfla_4151; assimilatory nitrate reductase catalytic subunit: Kfla_1411; nitrate reductase gamma subunit: Kfla_4153. Alternatively: Nitrate + Hydroquinone <=> Nitrite + Quinone + H2O (R09497, EC 1.7.5.1). Catalysed by nitrate reductase / nitrite oxidoreductase, alpha subunit: Kfla_4150; nitrate reductase / nitrite oxidoreductase, beta subunit: Kfla_4151; nitrate reductase gamma subunit: Kfla_4153.
Step 2: Nitrite <=> Ammonia. Ammonia + 3 NAD+ + 2 H2O <=> Nitrite + 3 NADH + 3 H+ (R00787, EC 1.7.1.15). Catalysed by nitrite reductase (NADH) large subunit: Kfla_1412; nitrite reductase (NADH) small subunit: Kfla_1413.

Pyruvate oxidation, pyruvate => acetyl-CoA (module M00307, complete in this genome)
Step 1: Pyruvate + Thiamin diphosphate => 2-(alpha-Hydroxyethyl)thiamine diphosphate. Pyruvate + Thiamin diphosphate <=> 2-(alpha-Hydroxyethyl)thiamine diphosphate + CO2 (R00014, EC 1.2.4.1, 2.2.1.6). Catalysed by pyruvate dehydrogenase E1 component: Kfla_2577; acetolactate synthase I/II/III large subunit: Kfla_4888; acetolactate synthase I/III small subunit: Kfla_4887.
Step 2: 2-(alpha-Hydroxyethyl)thiamine diphosphate + Enzyme N6-(lipoyl)lysine <=> [Dihydrolipoyllysine-residue acetyltransferase] S-acetyldihydrolipoyllysine + Thiamin diphosphate (R03270, EC 1.2.4.1). Catalysed by pyruvate dehydrogenase E1 component: Kfla_2577.
Step 3: [Dihydrolipoyllysine-residue acetyltransferase] S-acetyldihydrolipoyllysine => Acetyl-CoA + Enzyme N6-(dihydrolipoyl)lysine. Acetyl-CoA + Enzyme N6-(dihydrolipoyl)lysine <=> CoA + [Dihydrolipoyllysine-residue acetyltransferase] S-acetyldihydrolipoyllysine (R02569, EC 2.3.1.12). Catalysed by pyruvate dehydrogenase E2 component (dihydrolipoyllysine-residue acetyltransferase): Kfla_2689.
Alternative to steps 1-3: Pyruvate <=> Acetyl-CoA. Pyruvate + CoA + NAD+ <=> Acetyl-CoA + CO2 + NADH + H+ (R00209, EC 1.2.1.104). Catalysed by pyruvate dehydrogenase E1 component: Kfla_2577; dihydrolipoyl dehydrogenase: Kfla_2690, Kfla_3571; pyruvate dehydrogenase E2 component (dihydrolipoyllysine-residue acetyltransferase): Kfla_2689. Alternatively: 2 Reduced ferredoxin + Acetyl-CoA + CO2 + 2 H+ <=> 2 Oxidized ferredoxin + Pyruvate + CoA (R01196, EC 1.2.7.11). Catalysed by 2-oxoglutarate/2-oxoacid ferredoxin oxidoreductase subunit alpha: Kfla_6261; 2-oxoglutarate/2-oxoacid ferredoxin oxidoreductase subunit beta: Kfla_6262.
Step 4: Enzyme N6-(dihydrolipoyl)lysine <=> Enzyme N6-(lipoyl)lysine. Reaction R07618 (Kfla_2690, Kfla_3571), as in step 6 of module M00009.

GDP-Man biosynthesis, Fru-6P => GDP-Man (module M01000, complete in this genome)
Step 1: D-Fructose 6-phosphate <=> D-Mannose 6-phosphate. D-Mannose 6-phosphate <=> D-Fructose 6-phosphate (R00772, EC 5.3.1.8). Catalysed by mannose-6-phosphate isomerase: Kfla_1601.
Step 2: D-Mannose 6-phosphate <=> D-Mannose 1-phosphate (R01818, EC 5.4.2.8). Catalysed by phosphomannomutase: Kfla_1392, Kfla_1598.
Step 3: D-Mannose 1-phosphate <=> GDP-mannose. GTP + D-Mannose 1-phosphate <=> Diphosphate + GDP-mannose (R00885, EC 2.7.7.13). Catalysed by mannose-1-phosphate guanylyltransferase: Kfla_1584.

Phosphate acetyltransferase-acetate kinase pathway, acetyl-CoA => acetate (module M00579, complete in this genome)
Step 1: Acetyl-CoA <=> Acetyl phosphate. Acetyl-CoA + Orthophosphate <=> CoA + Acetyl phosphate (R00230, EC 2.3.1.8). Catalysed by phosphate acetyltransferase: Kfla_4453.
Step 2: Acetyl phosphate <=> Acetate. ATP + Acetate <=> ADP + Acetyl phosphate (R00315, EC 2.7.2.1). Catalysed by acetate kinase: Kfla_4452.

Proline degradation, proline => glutamate (module M00970, complete in this genome)
Step 1: L-Proline <=> (S)-1-Pyrroline-5-carboxylate. L-Proline + Quinone <=> (S)-1-Pyrroline-5-carboxylate + Hydroquinone (R01253, EC 1.5.5.2). Catalysed by proline dehydrogenase: Kfla_0106, Kfla_6401.
Step 2: (S)-1-Pyrroline-5-carboxylate <=> L-Glutamate 5-semialdehyde. L-Glutamate 5-semialdehyde <=> (S)-1-Pyrroline-5-carboxylate + H2O (R03314). Non-enzymatic.
Step 3: L-Glutamate 5-semialdehyde <=> L-Glutamate. L-Glutamate 5-semialdehyde + NADP+ + H2O <=> L-Glutamate + NADPH + H+ (R13148, EC 1.2.1.88). Catalysed by 1-pyrroline-5-carboxylate dehydrogenase: Kfla_1661.

GDP-L-Fuc biosynthesis, GDP-Man => GDP-L-Fuc (module M01016, complete in this genome)
Step 1: GDP-mannose <=> GDP-4-dehydro-6-deoxy-D-mannose. GDP-mannose <=> GDP-4-dehydro-6-deoxy-D-mannose + H2O (R00888, EC 4.2.1.47). Catalysed by GDPmannose 4,6-dehydratase: Kfla_2743.
Step 2: GDP-4-dehydro-6-deoxy-D-mannose <=> GDP-L-fucose. GDP-L-fucose + NADP+ <=> GDP-4-dehydro-6-deoxy-D-mannose + NADPH + H+ (R05692, EC 1.1.1.271). Catalysed by GDP-L-fucose synthase: Kfla_2742.

Reductive citrate cycle (Arnon-Buchanan cycle) (module M00173, partly present)
Step 1: Acetyl-CoA <=> Pyruvate. Reaction R01196 (Kfla_6261, Kfla_6262), as in the alternative to steps 1-3 of module M00307.
Step 2: Pyruvate <=> Phosphoenolpyruvate. ATP + Pyruvate + H2O <=> AMP + Phosphoenolpyruvate + Orthophosphate (R00199, EC 2.7.9.2). Catalysed by pyruvate, water dikinase: Kfla_2944. Alternatively: ATP + Pyruvate + Orthophosphate <=> AMP + Phosphoenolpyruvate + Diphosphate (R00206, EC 2.7.9.1). Catalysed by pyruvate, orthophosphate dikinase: Kfla_2494.
Step 3: Phosphoenolpyruvate <=> Oxaloacetate. Orthophosphate + Oxaloacetate <=> H2O + Phosphoenolpyruvate + CO2 (R00345, EC 4.1.1.31). Catalysed by phosphoenolpyruvate carboxylase: Kfla_1442.
Step 4: Oxaloacetate <=> (S)-Malate. Reaction R00342 (Kfla_1287), as in step 10 of module M00009.
Step 5: (S)-Malate <=> Fumarate. Reaction R01082 (Kfla_5592, Kfla_5598), as in step 9 of module M00009.
Step 6: Fumarate <=> Succinate. Reaction R02164 (Kfla_1338, Kfla_5537, Kfla_1337, Kfla_5538, Kfla_1340, Kfla_1339), as in step 8 of module M00009.
Step 7: Succinate <=> Succinyl-CoA. Reaction R00405 (Kfla_1273, Kfla_2137, Kfla_1272, Kfla_2138), as in step 7 of module M00009.
Step 8: Succinyl-CoA <=> 2-Oxoglutarate. Reaction R01197 (Kfla_6261, Kfla_6262), as in the alternative to steps 4-5 of module M00009.
Step 9: 2-Oxoglutarate <=> Isocitrate. Reaction R00267 (Kfla_1537), as in step 3 of module M00009.
Step 10: Isocitrate <=> cis-Aconitate. Reaction R01900 (Kfla_3756), as in step 2 of module M00009.
Step 11: cis-Aconitate <=> Citrate. Reaction R01325 (Kfla_3756), as in step 2 of module M00009.
Step 12: Citrate <=> (3S)-Citryl-CoA. Reaction R01322. No gene is listed for this step.
Step 13: (3S)-Citryl-CoA <=> Oxaloacetate + Acetyl-CoA. Reaction R00354. No gene is listed for this step.

Cobalamin biosynthesis, aerobic, uroporphyrinogen III => precorrin 2 => cobyrinate a,c-diamide (module M00925, partly present)
Step 1: Uroporphyrinogen III <=> Precorrin 2. Reaction R03194 (Kfla_3675, Kfla_6374), as in step 6 of module M00846.
Step 2: Precorrin 2 <=> Precorrin 3A. S-Adenosyl-L-methionine + Precorrin 2 <=> S-Adenosyl-L-homocysteine + Precorrin 3A + H+ (R03948, EC 2.1.1.130). Catalysed by precorrin-2 C20-methyltransferase / precorrin-3B C17-methyltransferase: Kfla_5084.
Step 3: Precorrin 3A <=> Precorrin 3B. Precorrin 3A + Oxygen + NADH + H+ <=> Precorrin 3B + NAD+ + H2O (R05217, EC 1.14.13.83). Catalysed by precorrin-3B synthase: Kfla_5082.
Step 4: Precorrin 3B <=> Precorrin 4. S-Adenosyl-L-methionine + Precorrin 3B <=> S-Adenosyl-L-homocysteine + Precorrin 4 (R05180, EC 2.1.1.131). Catalysed by precorrin-2 C20-methyltransferase / precorrin-3B C17-methyltransferase: Kfla_5084.
Step 5: Precorrin 4 <=> Precorrin 5. S-Adenosyl-L-methionine + Precorrin 4 <=> S-Adenosyl-L-homocysteine + Precorrin 5 (R05181, EC 2.1.1.133). Catalysed by precorrin-4/cobalt-precorrin-4 C11-methyltransferase: Kfla_5149.
Step 6: Precorrin 5 <=> Precorrin 6X. Precorrin 6X + Acetate + S-Adenosyl-L-homocysteine <=> Precorrin 5 + S-Adenosyl-L-methionine + H2O (R05219, EC 2.1.1.152). Catalysed by precorrin-6A synthase: Kfla_5080.
Step 7: Precorrin 6X <=> Precorrin 6Y. Precorrin 6Y + NADP+ <=> Precorrin 6X + NADPH + H+ (R05150, EC 1.3.1.54). Catalysed by precorrin-6A/cobalt-precorrin-6A reductase: Kfla_5148.
Step 8: Precorrin 6Y <=> Precorrin 8X. 2 S-Adenosyl-L-methionine + Precorrin 6Y <=> 2 S-Adenosyl-L-homocysteine + Precorrin 8X + CO2 (R05149, EC 2.1.1.132). Catalysed by precorrin-6B C5,15-methyltransferase / cobalt-precorrin-6B C5,C15-methyltransferase: Kfla_5150.
Step 9: Precorrin 8X <=> Hydrogenobyrinate (R05177, EC 5.4.99.61). Catalysed by precorrin-8X/cobalt-precorrin-8 methylmutase: Kfla_5083.
Step 10: Hydrogenobyrinate <=> Hydrogenobyrinate a,c diamide. Hydrogenobyrinate + 2 L-Glutamine + 2 ATP + 2 H2O <=> Hydrogenobyrinate a,c diamide + 2 Orthophosphate + 2 L-Glutamate + 2 ADP (R05224, EC 6.3.5.9). Catalysed by cobyrinic acid a,c-diamide synthase: Kfla_3127.
Step 11: Hydrogenobyrinate a,c diamide <=> Cob(II)yrinate a,c diamide. Hydrogenobyrinate a,c diamide + Cobalt ion + ATP + H2O <=> Cob(II)yrinate a,c diamide + Orthophosphate + ADP + H+ (R05227, EC 6.6.1.2). Catalysed by cobaltochelatase CobN: Kfla_3121.

Riboflavin biosynthesis, plants and bacteria, GTP => riboflavin/FMN/FAD (module M00125, partly present)
Step 1: GTP <=> 2,5-Diamino-6-(5-phospho-D-ribosylamino)pyrimidin-4(3H)-one. GTP + 4 H2O <=> Formate + 2,5-Diamino-6-(5-phospho-D-ribosylamino)pyrimidin-4(3H)-one + 2 Orthophosphate (R00425, EC 3.5.4.25). Catalysed by 3,4-dihydroxy 2-butanone 4-phosphate synthase / GTP cyclohydrolase II: Kfla_5134.
Step 2: 2,5-Diamino-6-(5-phospho-D-ribosylamino)pyrimidin-4(3H)-one <=> 5-Amino-6-(5'-phosphoribosylamino)uracil. 2,5-Diamino-6-(5-phospho-D-ribosylamino)pyrimidin-4(3H)-one + H2O <=> 5-Amino-6-(5'-phosphoribosylamino)uracil + Ammonia (R03459, EC 3.5.4.26). Catalysed by diaminohydroxyphosphoribosylaminopyrimidine deaminase / 5-amino-6-(5-phosphoribosylamino)uracil reductase: Kfla_5137.
Step 3: 5-Amino-6-(5'-phosphoribosylamino)uracil <=> 5-Amino-6-(5'-phospho-D-ribitylamino)uracil. 5-Amino-6-(5'-phospho-D-ribitylamino)uracil + NADP+ <=> 5-Amino-6-(5'-phosphoribosylamino)uracil + NADPH + H+ (R03458, EC 1.1.1.193). Catalysed by diaminohydroxyphosphoribosylaminopyrimidine deaminase / 5-amino-6-(5-phosphoribosylamino)uracil reductase: Kfla_5137.
Step 4: 5-Amino-6-(5'-phospho-D-ribitylamino)uracil <=> 5-Amino-6-(1-D-ribitylamino)uracil. Reaction R07280. No gene is listed for this step.
Step 5: New starting compound: D-Ribulose 5-phosphate <=> L-3,4-Dihydroxybutan-2-one 4-phosphate. D-Ribulose 5-phosphate <=> L-3,4-Dihydroxybutan-2-one 4-phosphate + Formate (R07281, EC 4.1.99.12). Catalysed by 3,4-dihydroxy 2-butanone 4-phosphate synthase: Kfla_0314; 3,4-dihydroxy 2-butanone 4-phosphate synthase / GTP cyclohydrolase II: Kfla_5134.
Step 6: 5-Amino-6-(1-D-ribitylamino)uracil + L-3,4-Dihydroxybutan-2-one 4-phosphate <=> 6,7-Dimethyl-8-(D-ribityl)lumazine. 5-Amino-6-(1-D-ribitylamino)uracil + L-3,4-Dihydroxybutan-2-one 4-phosphate <=> 6,7-Dimethyl-8-(D-ribityl)lumazine + 2 H2O + Orthophosphate (R04457, EC 2.5.1.78). Catalysed by 6,7-dimethyl-8-ribityllumazine synthase: Kfla_5133.
Step 7: 6,7-Dimethyl-8-(D-ribityl)lumazine <=> Riboflavin. 2 6,7-Dimethyl-8-(D-ribityl)lumazine <=> Riboflavin + 5-Amino-6-(1-D-ribitylamino)uracil (R00066, EC 2.5.1.9). Catalysed by riboflavin synthase: Kfla_5136.
Step 8: Riboflavin <=> FMN. ATP + Riboflavin <=> ADP + FMN (R00549, EC 2.7.1.26). Catalysed by riboflavin kinase / FMN adenylyltransferase: Kfla_2951.
Step 9: FMN <=> FAD. ATP + FMN <=> Diphosphate + FAD (R00161, EC 2.7.7.2). Catalysed by riboflavin kinase / FMN adenylyltransferase: Kfla_2951.

NAD biosynthesis, tryptophan => quinolinate => NAD (module M00912, partly present)
Step 1: L-Tryptophan <=> L-Formylkynurenine. L-Tryptophan + Oxygen <=> L-Formylkynurenine (R00678, EC 1.13.11.11). Catalysed by tryptophan 2,3-dioxygenase: Kfla_1675.
Step 2: L-Formylkynurenine <=> L-Kynurenine. Reaction R01959. No gene is listed for this step.
Step 3: L-Kynurenine <=> 3-Hydroxy-L-kynurenine. L-Kynurenine + Oxygen + NADPH + H+ <=> 3-Hydroxy-L-kynurenine + NADP+ + H2O (R01960, EC 1.14.13.9). Catalysed by kynurenine 3-monooxygenase: Kfla_5494.
Step 4: 3-Hydroxy-L-kynurenine <=> 3-Hydroxyanthranilate. 3-Hydroxy-L-kynurenine + H2O <=> 3-Hydroxyanthranilate + L-Alanine (R02668, EC 3.7.1.3). Catalysed by kynureninase: Kfla_5495.
Step 5: 3-Hydroxyanthranilate <=> 2-Amino-3-carboxymuconate semialdehyde. 3-Hydroxyanthranilate + Oxygen <=> 2-Amino-3-carboxymuconate semialdehyde (R02665, EC 1.13.11.6). Catalysed by 3-hydroxyanthranilate 3,4-dioxygenase: Kfla_5491.
Step 6: 2-Amino-3-carboxymuconate semialdehyde <=> Quinolinate. Quinolinate + H2O <=> 2-Amino-3-carboxymuconate semialdehyde (R04293). Non-enzymatic.
Step 7: Quinolinate <=> Nicotinate D-ribonucleotide. Reaction R03348 (Kfla_6445), as in step 3 of module M00115.
Step 8: Nicotinate D-ribonucleotide <=> Deamino-NAD+. Reaction R03005 (Kfla_2333), as in step 4 of module M00115.
Step 9: Deamino-NAD+ <=> NAD+. Reaction R00189 (Kfla_0399), as in step 5 of module M00115. Alternatively: Reaction R00257 (Kfla_2614), as in step 5 of module M00115.

Leucine degradation, leucine => acetoacetate + acetyl-CoA (module M00036, partly present)
Step 1: L-Leucine <=> 4-Methyl-2-oxopentanoate. L-Leucine + 2-Oxoglutarate <=> 4-Methyl-2-oxopentanoate + L-Glutamate (R01090, EC 2.6.1.42). Catalysed by branched-chain amino acid aminotransferase: Kfla_3351, Kfla_4880, Kfla_5286, Kfla_7054.
Step 2: 4-Methyl-2-oxopentanoate + Enzyme N6-(lipoyl)lysine => [Dihydrolipoyllysine-residue (2-methylpropanoyl)transferase] S-(3-methylbutanoyl)dihydrolipoyllysine. 4-Methyl-2-oxopentanoate + Thiamin diphosphate <=> 3-Methyl-1-hydroxybutyl-ThPP + CO2 (R07601, EC 1.2.4.4). Catalysed by 2-oxoisovalerate dehydrogenase E1 component subunit alpha: Kfla_6568, Kfla_6867; 2-oxoisovalerate dehydrogenase E1 component subunit beta: Kfla_6567; 2-oxoisovalerate dehydrogenase E1 component: Kfla_0894. Then: 3-Methyl-1-hydroxybutyl-ThPP + Enzyme N6-(lipoyl)lysine <=> [Dihydrolipoyllysine-residue (2-methylpropanoyl)transferase] S-(3-methylbutanoyl)dihydrolipoyllysine + Thiamin diphosphate (R07602, EC 1.2.4.4). Catalysed by 2-oxoisovalerate dehydrogenase E1 component subunit alpha: Kfla_6568, Kfla_6867; 2-oxoisovalerate dehydrogenase E1 component subunit beta: Kfla_6567; 2-oxoisovalerate dehydrogenase E1 component: Kfla_0894.
Step 3: [Dihydrolipoyllysine-residue (2-methylpropanoyl)transferase] S-(3-methylbutanoyl)dihydrolipoyllysine <=> 3-Methylbutanoyl-CoA + Enzyme N6-(dihydrolipoyl)lysine. 3-Methylbutanoyl-CoA + Enzyme N6-(dihydrolipoyl)lysine <=> CoA + [Dihydrolipoyllysine-residue (2-methylpropanoyl)transferase] S-(3-methylbutanoyl)dihydrolipoyllysine (R04097, EC 2.3.1.168). Catalysed by 2-oxoisovalerate dehydrogenase E2 component (dihydrolipoyl transacylase): Kfla_6566, Kfla_6865.
Step 4: Enzyme N6-(dihydrolipoyl)lysine <=> Enzyme N6-(lipoyl)lysine. Reaction R07618 (Kfla_2690, Kfla_3571), as in step 6 of module M00009.
